1950396.0 (lanl/friendlyNets): Lipopolysaccharide biosynthesis
Organism: Bacteroidales bacterium UBA1217
20 reactions and 13 genes.
The model file names no subsystems; reactions are grouped by the subsystem or pathway that their identifiers have in BiGG, VMH, KEGG or MetaCyc, so a group may be only a fragment of its pathway.

1. phosphoenolpyruvate:D-arabinose-5-phosphate C-(1-carboxyvinyl)transferase (phosphate-hydrolysing, 2-carboxy-2-oxoethyl-forming) (rxn02331_c0), EC 2.5.1.55, 4.1.2.16
   H2O + Phosphoenolpyruvate + D-Arabinose5-phosphate => 3-Deoxy-D-manno-octulosonate8-phosphate + Phosphate  (cytosol)
   Genes: MDA3821803.1

2. 3-Deoxy-D-manno-octulosonate-8-phosphate 8-phosphohydrolase (rxn02404_c0), EC 3.1.3.45
   H2O + 3-Deoxy-D-manno-octulosonate8-phosphate => Phosphate + KDO  (cytosol)

3. CTP:3-deoxy-D-manno-octulosonate cytidylyltransferase (rxn02405_c0), EC 2.7.7.38
   KDO + CTP => CMP-KDO + PPi + H+  (cytosol)
   Genes: MDA3823453.1

4. CMP-3-deoxy-D-manno-oct-2-ulosonate:(KDO)-lipid IVA 3-deoxy-D-manno-oct-2-ulosonate transferase (rxn03439_c0), EC 2.4.99.13
   KDO-lipid IV(A) + CMP-KDO => CMP + H+ + kdo2-lipid iva  (cytosol)

5. Endotoxin Synthesis (lauroyl transferase) (rxn06865_c0), EC 2.3.1.-, 2.3.1.241
   kdo2-lipid iva + Dodecanoyl-ACP => Lauroyl-KDO2-lipid IV(A) + ACP  (cytosol)

6. Endotoxin Synthesis (myristoyl transferase) (rxn06848_c0), EC 2.3.1.-
   Lauroyl-KDO2-lipid IV(A) + Myristoyl-ACP => kdo2-lipid a + ACP  (cytosol)

7. CMP-3-deoxy-D-manno-oct-2-ulosonate:lipid IVA 3-deoxy-D-manno-oct-2-ulosonate transferase (rxn03182_c0), EC 2.4.99.12
   CMP-KDO + Lipid IV(A) => CMP + H+ + KDO-lipid IV(A)  (cytosol)

8. D-glycero-beta-D-manno-heptose-7-phosphate aldose-ketose-isomerase (rxn03917_c0), EC 5.3.1.28
   Sedoheptulose7-phosphate <=> D-Glycero-D-manno-heptose7-phosphate  (cytosol)
   Genes: MDA3821616.1

9. ATP:D-glycero-beta-D-manno-heptose 7-phosphate 1-phosphotransferase (rxn03918_c0), EC 2.7.1.167
   D-Glycero-D-manno-heptose7-phosphate + ATP => D-Glycero-D-manno-heptose1-7-bisphosphate + ADP + H+  (cytosol)
   Genes: MDA3823688.1 or MDA3823688.1

10. D-glycero-beta-D-manno-heptose 1,7-bisphosphate 7-phosphohydrolase (rxn03919_c0), EC 3.1.3.82
   H2O + D-Glycero-D-manno-heptose1-7-bisphosphate => D-Glycero-D-manno-heptose1-phosphate + Phosphate  (cytosol)
   Genes: MDA3823412.1

11. ATP:D-glycero-beta-D-manno-heptose 1-phosphate adenylyltransferase (rxn03916_c0), EC 2.7.7.70
   ATP + D-Glycero-D-manno-heptose1-phosphate => ADP-D-glycero-D-manno-heptose + PPi  (cytosol)
   Genes: MDA3823688.1 or MDA3823688.1

12. ADP-D-glycero-D-manno-heptose 6-epimerase (rxn03511_c0), EC 5.1.3.20
   ADP-D-glycero-D-manno-heptose <=> ADP-L-glycero-D-manno-heptose  (cytosol)
   Genes: MDA3822947.1

13. (R)-3-Hydroxytetradecanoly-[acyl-carrier-protein]:UDP-N-acetyl-glucosamine 3-O-(3-hydroxytetradecanoyl)transferase (rxn06729_c0), EC 2.3.1.129
   UDP-N-acetylglucosamine + H+ + HMA => UDP-3-O-(beta-hydroxymyristoyl)-N-acetylglucosamine + ACP  (cytosol)
   Genes: MDA3821338.1

14. UDP-3-O-[(3R)-3-hydroxymyristoyl]-N-acetylglucosamine amidohydrolase (rxn03146_c0), EC 3.5.1.108
   UDP-3-O-(beta-hydroxymyristoyl)-N-acetylglucosamine + H2O <=> Acetate + UDP-3-O-(beta-hydroxymyristoyl)-D-glucosamine  (cytosol)
   Genes: MDA3822730.1

15. (3R)-3-hydroxymyristoyl-[acyl-carrier protein]:UDP-3-O-[(3R)-3-hydroxymyristoyl]-alpha-D-glucosamine N-acetyltransferase (rxn06723_c0), EC 2.3.1.191
   UDP-3-O-(beta-hydroxymyristoyl)-D-glucosamine + HMA => UDP-2,3-bis(3-hydroxytetradecanoyl)glucosamine + ACP  (cytosol)
   Genes: MDA3822731.1 or MDA3821340.1

16. UDP-2,3-bis(3-hydroxytetradecanoyl)glucosamine:2,3-bis-(3-hydroxytetradecanoyl)-alpha-D-glucosaminyl-1-phosphate 2,3-bis(3-hydroxytetradecanoyl)-glucosaminyltransferase (rxn03159_c0), EC 2.4.1.182
   UDP-2,3-bis(3-hydroxytetradecanoyl)glucosamine + Lipid X <=> UDP + Lipid A disaccharide  (cytosol)
   Genes: MDA3822572.1

17. ATP:2,3,2',3'-tetrakis(3-hydroxytetradecanoyl)-D-glucosaminyl-beta-D-1,6-glucosaminyl-alpha-phosphate 4-O'-phosphotransferase (rxn03181_c0), EC 2.7.1.130
   Lipid A disaccharide + ATP => Lipid IV(A) + ADP + H+  (cytosol)
   Genes: MDA3823820.1

18. UDP-2,3-bis[(3R)-3-hydroxymyristoyl]-alpha-D-glucosamine 2,3-bis[(3R)-3-hydroxymyristoyl]-beta-D-glucosaminyl 1-phosphate phosphohydrolase (rxn03130_c0), EC 3.6.1.54
   H2O + UDP-2,3-bis(3-hydroxytetradecanoyl)glucosamine => 2 H+ + UMP + Lipid X  (cytosol)

19. D-glycero-alpha-D-manno-heptose 7-phosphate aldose-ketose-isomerase (rxn16611_c0), EC 5.3.1.28
   Sedoheptulose7-phosphate <=> (5R)-5-[(1R)-1-hydroxy-2-(phosphonatooxy)ethyl]-alpha-D-lyxopyranose  (cytosol)
   Genes: MDA3821616.1

20. ATP:D-glycero-alpha-D-manno-heptose 7-phosphate 1-phosphotransferase (rxn16612_c0), EC 2.7.1.168
   ATP + (5R)-5-[(1R)-1-hydroxy-2-(phosphonatooxy)ethyl]-alpha-D-lyxopyranose => (5R)-5-[(1R)-1-hydroxy-2-(phosphonatooxy)ethyl]-1-O-phosphonato-alpha-D-lyxopyranose + ADP + H+  (cytosol)
   Genes: MDA3822693.1